Sulfur metabolism in Streptococcus agalactiae CCUG 37741
Subsystem of AGORA2 Streptococcus agalactiae CCUG 37741, a genome-scale metabolic model of Streptococcus agalactiae CCUG 37741, version 2.01. It holds 5 reactions and 11 genes.

1. S-Alkyl-L-cysteine S-oxide alkyl-sulfenate-lyase (ACOASL)
   S-Alkyl-L-cysteine S-oxide ⇌ 2-aminoacrylic acid + Alkyl sulfenate  (cytosol)
   Genes: WP_000568323.1 or SAG0064_RS121250

2. thiol-containing-reductant:hydroperoxide oxidoreductase (H2O2OR)
   2 Aryl thiol + Hydroperoxide ⇌ Water + alcohol + Oxidized thiol-containing reductant (R-S-S-R)  (cytosol)
   Genes: WP_000060540.1

3. 2-mercaptoethanesulfonate,acetoacetate:NADP+ oxidoreductase (MESAAOR)
   Acetoacetate + Coenzyme M + Nicotinamide adenine dinucleotide phosphate ⇌ Carbon dioxide + Nicotinamide adenine dinucleotide phosphate - reduced + 2-(2-Oxopropylthio)ethanesulfonate  (cytosol)
   Genes: WP_000272353.1

4. Thioredoxin reductase (EC 1.8.1.9) (TRDRr)
   proton + Nicotinamide adenine dinucleotide phosphate - reduced + Oxidized thioredoxin ⇌ Nicotinamide adenine dinucleotide phosphate + Reduced thioredoxin  (cytosol)
   Genes: SAG0064_RS117915 or SAG0064_RS120720

5. Thiosulfate thiol sulfurtransferase (TSULST)
   2 Reduced glutathione + thiosulfate(2-) ⇌ Oxidized glutathione + Hydrogen sulfide + Sulfite  (cytosol)
   Genes: WP_000863499.1 or WP_000173341.1 or SAG0064_RS121030 or WP_000639600.1 or WP_000638895.1